A KEGG organism pathway
Organism: Klebsiella pneumoniae JM45 (Prokaryotes > Bacteria > Enterobacteria > Klebsiella)
The steps and any description are KEGG's general ones. This genome's genes are matched to them by orthology.

[Reaction sequence 1]
(1) Catechol => cis,cis-Muconate. Catechol + Oxygen <=> cis,cis-Muconate (R00817, EC 1.13.11.1). Catalysed by catechol 1,2-dioxygenase: N559_2417.
(2) cis,cis-Muconate <=> (S)-5-Oxo-2,5-dihydrofuran-2-acetate (R06989, EC 5.5.1.1). Catalysed by muconate cycloisomerase: N559_2415.
(3) (S)-5-Oxo-2,5-dihydrofuran-2-acetate <=> 2-Oxo-2,3-dihydrofuran-5-acetate (R06990, EC 5.3.3.4). Catalysed by muconolactone D-isomerase: N559_2416.
(4) 2-Oxo-2,3-dihydrofuran-5-acetate => 3-Oxoadipate. 2-Oxo-2,3-dihydrofuran-5-acetate + H2O <=> 3-Oxoadipate (R02991, EC 3.1.1.24). Catalysed by 3-oxoadipate enol-lactonase: N559_2783.

[Further reactions]
* Cyclohexane-1-carboxylate => trans-4-Hydroxycyclohexanecarboxylate. Cyclohexane-1-carboxylate + 2 Reduced ferredoxin + Oxygen + 2 H+ <=> trans-4-Hydroxycyclohexanecarboxylate + 2 Oxidized ferredoxin + H2O (R13327, EC 1.14.15.40). Catalysed by 3-phenylpropionate/trans-cinnamate dioxygenase ferredoxin reductase component: N559_0870; ferredoxin, 2Fe-2S: N559_1398.
* 2-Hydroxy-2,4-pentadienoate => 4-Hydroxy-2-oxopentanoate. 2-Hydroxy-2,4-pentadienoate + H2O <=> 4-Hydroxy-2-oxopentanoate (R02601, EC 4.2.1.80). Catalysed by 2-keto-4-pentenoate hydratase: N559_2171.
* 4-Hydroxy-2-oxopentanoate => Acetaldehyde + Pyruvate. Acetaldehyde + Pyruvate <=> 4-Hydroxy-2-oxopentanoate (R00750, EC 4.1.3.39). Catalysed by 4-hydroxy 2-oxovalerate aldolase: N559_2173.
* Acetaldehyde <=> Acetyl-CoA. Acetaldehyde + CoA + NAD+ <=> Acetyl-CoA + NADH + H+ (R00228, EC 1.2.1.10). Catalysed by acetaldehyde dehydrogenase: N559_2172.
* 2-Hydroxymuconate <=> gamma-Oxalocrotonate (R03966, EC 5.3.2.6). Catalysed by 4-oxalocrotonate tautomerase: N559_2396.
* 3-Oxoadipate => 3-Oxoadipyl-CoA. Succinyl-CoA + 3-Oxoadipate <=> Succinate + 3-Oxoadipyl-CoA (R02990, EC 2.8.3.6). Catalysed by 3-oxoadipate CoA-transferase, alpha subunit: N559_2787; 3-oxoadipate CoA-transferase, beta subunit: N559_2786.
* 3-Oxoadipyl-CoA => Succinyl-CoA + Acetyl-CoA. Succinyl-CoA + Acetyl-CoA <=> CoA + 3-Oxoadipyl-CoA (R00829, EC 2.3.1.16, 2.3.1.174). Catalysed by acetyl-CoA acyltransferase: N559_1527, N559_4949; 3-oxoadipyl-CoA thiolase: N559_2785.
* 3,4-Dihydroxybenzoate => 3-Carboxy-cis,cis-muconate. 3,4-Dihydroxybenzoate + Oxygen <=> 3-Carboxy-cis,cis-muconate (R01631, EC 1.13.11.3). Catalysed by protocatechuate 3,4-dioxygenase, alpha subunit: N559_2338; protocatechuate 3,4-dioxygenase, beta subunit: N559_2339.
* 3-Carboxy-cis,cis-muconate => 2-Carboxy-2,5-dihydro-5-oxofuran-2-acetate. 2-Carboxy-2,5-dihydro-5-oxofuran-2-acetate <=> 3-Carboxy-cis,cis-muconate (R03307, EC 5.5.1.2). Catalysed by 3-carboxy-cis,cis-muconate cycloisomerase: N559_2784.
* 2-Carboxy-2,5-dihydro-5-oxofuran-2-acetate <=> 2-Oxo-2,3-dihydrofuran-5-acetate. 2-Carboxy-2,5-dihydro-5-oxofuran-2-acetate <=> 2-Oxo-2,3-dihydrofuran-5-acetate + CO2 (R03470, EC 4.1.1.44). Catalysed by 4-carboxymuconolactone decarboxylase: N559_0923, N559_2664, N559_2782, N559_5042.
* Parapyruvate => Pyruvate. Parapyruvate <=> 2 Pyruvate (R00008, EC 4.1.3.17). Catalysed by 4-hydroxy-4-methyl-2-oxoglutarate aldolase: N559_0095.
* 4-Hydroxybenzoate <=> 3,4-Dihydroxybenzoate. 4-Hydroxybenzoate + Oxygen + NADPH + H+ <=> 3,4-Dihydroxybenzoate + NADP+ + H2O (R01298, EC 1.14.13.2). Catalysed by p-hydroxybenzoate 3-monooxygenase: N559_4473.
* 3-Hydroxypimeloyl-CoA => 3-Oxopimeloyl-CoA. 3-Hydroxypimeloyl-CoA + NAD+ <=> 3-Oxopimeloyl-CoA + NADH + H+ (R05305, EC 1.1.1.35). Catalysed by 3-hydroxyacyl-CoA dehydrogenase / enoyl-CoA hydratase / 3-hydroxybutyryl-CoA epimerase: N559_1528; 3-hydroxyacyl-CoA dehydrogenase / enoyl-CoA hydratase / 3-hydroxybutyryl-CoA epimerase / enoyl-CoA isomerase: N559_4948.
* 3-Oxopimeloyl-CoA => Glutaryl-CoA. 3-Oxopimeloyl-CoA + CoA <=> Glutaryl-CoA + Acetyl-CoA (R05586, EC 2.3.1.16). Catalysed by acetyl-CoA acyltransferase: N559_1527, N559_4949.
* Crotonoyl-CoA => (S)-3-Hydroxybutanoyl-CoA. (S)-3-Hydroxybutanoyl-CoA <=> Crotonoyl-CoA + H2O (R03026, EC 4.2.1.17). Catalysed by enoyl-CoA hydratase: N559_2857; 3-hydroxyacyl-CoA dehydrogenase / enoyl-CoA hydratase / 3-hydroxybutyryl-CoA epimerase: N559_1528; 3-hydroxyacyl-CoA dehydrogenase / enoyl-CoA hydratase / 3-hydroxybutyryl-CoA epimerase / enoyl-CoA isomerase: N559_4948.
* (S)-3-Hydroxybutanoyl-CoA => Acetoacetyl-CoA. (S)-3-Hydroxybutanoyl-CoA + NADP+ <=> Acetoacetyl-CoA + NADPH + H+ (R01976, EC 1.1.1.157). Catalysed by 3-hydroxybutyryl-CoA dehydrogenase: N559_2234, N559_2855.
* Acetoacetyl-CoA => Acetyl-CoA. 2 Acetyl-CoA <=> CoA + Acetoacetyl-CoA (R00238, EC 2.3.1.16, 2.3.1.9). Catalysed by acetyl-CoA C-acetyltransferase: N559_0968, N559_2611; acetyl-CoA acyltransferase: N559_1527, N559_4949.
* Glutaconyl-1-CoA => Crotonoyl-CoA. Glutaconyl-1-CoA <=> Crotonoyl-CoA + CO2 (R03028, EC 1.3.8.6, 7.2.4.5). Catalysed by carboxybiotin decarboxylase: N559_4403.
* (1E)-4-Oxobut-1-ene-1,2,4-tricarboxylate => 4-Carboxy-4-hydroxy-2-oxoadipate. 4-Carboxy-4-hydroxy-2-oxoadipate <=> (1E)-4-Oxobut-1-ene-1,2,4-tricarboxylate + H2O (R04478, EC 4.2.1.83). Catalysed by 4-oxalomesaconate hydratase: N559_0094.
* 4-Carboxy-4-hydroxy-2-oxoadipate <=> Oxaloacetate + Pyruvate (R00350, EC 4.1.3.17). Catalysed by 4-hydroxy-4-methyl-2-oxoglutarate aldolase: N559_0095.
* (1E)-4-Oxobut-1-ene-1,2,4-tricarboxylate <=> (1E,3E)-4-Hydroxybuta-1,3-diene-1,2,4-tricarboxylate (R07839, EC 5.3.2.8). Catalysed by 4-oxalomesaconate tautomerase: N559_0096.
* Benzoate => (1R,6S)-1,6-Dihydroxycyclohexa-2,4-diene-1-carboxylate. Benzoate + NADH + H+ + Oxygen <=> (1R,6S)-1,6-Dihydroxycyclohexa-2,4-diene-1-carboxylate + NAD+ (R05621, EC 1.14.12.10). Catalysed by benzoate/toluate 1,2-dioxygenase subunit alpha: N559_2418; benzoate/toluate 1,2-dioxygenase subunit beta: N559_2419; benzoate/toluate 1,2-dioxygenase reductase component: N559_2420.
* (1R,6S)-1,6-Dihydroxycyclohexa-2,4-diene-1-carboxylate => Catechol. (1R,6S)-1,6-Dihydroxycyclohexa-2,4-diene-1-carboxylate + NAD+ <=> Catechol + NADH + CO2 + H+ (R00813, EC 1.3.1.25). Catalysed by dihydroxycyclohexadiene carboxylate dehydrogenase: N559_2421.
* Benzoate => (1R,6S)-1,6-Dihydroxycyclohexa-2,4-diene-1-carboxylate. Benzoate + NADPH + H+ + Oxygen <=> (1R,6S)-1,6-Dihydroxycyclohexa-2,4-diene-1-carboxylate + NADP+ (R05622, EC 1.14.12.10). Catalysed by benzoate/toluate 1,2-dioxygenase subunit alpha: N559_2418; benzoate/toluate 1,2-dioxygenase subunit beta: N559_2419; benzoate/toluate 1,2-dioxygenase reductase component: N559_2420.
* 2,6-Dihydroxybenzoate => Resorcinol. 2,6-Dihydroxybenzoate <=> Resorcinol + CO2 (R11353, EC 4.1.1.103). Catalysed by gamma-resorcylate decarboxylase: N559_5007.

The pathway described above: Benzoate degradation - Klebsiella pneumoniae JM45
KEGG pathway kpj00362
Class: Metabolism > Xenobiotics biodegradation and metabolism

[Modules complete in this genome]
* Benzoate degradation, benzoate => catechol / methylbenzoate => methylcatechol (M00551)
* Catechol ortho-cleavage, catechol => 3-oxoadipate (M00568)
